Pathway: Oxidative phosphorylation - Granulibacter bethesdensis CGDNIH4
KEGG pathway gbs00190
Organism: Granulibacter bethesdensis CGDNIH4 (Prokaryotes > Bacteria > Alphaproteobacteria > Granulibacter)
Genes are placed on KEGG's reference pathway by orthology. The organism may not use every step.
Class: Metabolism > Energy metabolism

## Reactions
  Succinate + Quinone => Fumarate + Hydroquinone. Quinone + Succinate <=> Hydroquinone + Fumarate (R02164, EC 1.3.5.1). Catalysed by succinate dehydrogenase flavoprotein subunit: GbCGDNIH4_2078; succinate dehydrogenase iron-sulfur subunit: GbCGDNIH4_2077; succinate dehydrogenase cytochrome b subunit: GbCGDNIH4_2080; succinate dehydrogenase membrane anchor subunit: GbCGDNIH4_2079.
  Ubiquinone + NADH + H+ => Ubiquinol + NAD+. Ubiquinone + NADH + H+ + 4 H+ <=> Ubiquinol + NAD+ + 4 H+ (R11945, EC 7.1.1.2). Catalysed by NADH-quinone oxidoreductase subunit A: GbCGDNIH4_1302; NADH-quinone oxidoreductase subunit B: GbCGDNIH4_1301; NADH-quinone oxidoreductase subunit C: GbCGDNIH4_1300; NADH-quinone oxidoreductase subunit D: GbCGDNIH4_1299; NADH-quinone oxidoreductase subunit E: GbCGDNIH4_1298; NADH-quinone oxidoreductase subunit F: GbCGDNIH4_1297; NADH-quinone oxidoreductase subunit G: GbCGDNIH4_1296; NADH-quinone oxidoreductase subunit H: GbCGDNIH4_1295; NADH-quinone oxidoreductase subunit I: GbCGDNIH4_1294; NADH-quinone oxidoreductase subunit J: GbCGDNIH4_1293; NADH-quinone oxidoreductase subunit K: GbCGDNIH4_1292; NADH-quinone oxidoreductase subunit L: GbCGDNIH4_1291; NADH-quinone oxidoreductase subunit M: GbCGDNIH4_0708, GbCGDNIH4_1290; NADH-quinone oxidoreductase subunit N: GbCGDNIH4_1289.

## Other genes on the map
  GbCGDNIH4_1652: NADH dehydrogenase [K03885; EC 1.6.5.9]
  GbCGDNIH4_2257: Protoheme IX farnesyltransferase [K02257; EC 2.5.1.141]
  GbCGDNIH4_1273: Cytochrome O ubiquinol oxidase protein cyoD [K02300]
  GbCGDNIH4_2250: Cytochrome c oxidase polypeptide III [K02276; EC 7.1.1.9]
  GbCGDNIH4_2258: Ubiquinol oxidase subunit B [K02274; EC 7.1.1.9]
  GbCGDNIH4_2259: Cytochrome c oxidase polypeptide II [K02275; EC 7.1.1.9]
  GbCGDNIH4_0712: Cytochrome c oxidase assembly protein ctaG [K02258]
  GbCGDNIH4_2184: Heme O monooxygenase (ferredoxin) [K02259; EC 1.17.99.9]
  GbCGDNIH4_1274: Cytochrome c oxidase polypeptide III [K02299]
  GbCGDNIH4_1275: Cytochrome c oxidase polypeptide I [K02298; EC 7.1.1.3]
  GbCGDNIH4_1276: Cytochrome c oxidase polypeptide II [K02297; EC 7.1.1.3]
  GbCGDNIH4_0136: Cyanide-insensitive cytochrome bd-type quinol oxidase subunit I [K00425; EC 7.1.1.7]
  GbCGDNIH4_0137: Cyanide-insensitive cytochrome bd-type quinol oxidase subunit II [K00426; EC 7.1.1.7]
  GbCGDNIH4_1910: Cytochrome c [K08738]
  GbCGDNIH4_1992: Cytochrome c [K08738]
  GbCGDNIH4_2058: ATP synthase alpha chain [K02111; EC 7.1.2.2, 7.2.2.1]
  GbCGDNIH4_2056: ATP synthase beta chain [K02112; EC 7.1.2.2, 7.2.2.1]
  GbCGDNIH4_2057: ATP synthase gamma chain [K02115]
  GbCGDNIH4_2059: ATP synthase delta chain [K02113]
  GbCGDNIH4_2055: ATP synthase epsilon chain [K02114]
  GbCGDNIH4_1867: ATP synthase A chain [K02108]
  GbCGDNIH4_1869: ATP synthase B' chain [K02109]
  GbCGDNIH4_1870: ATP synthase B chain [K02109]
  GbCGDNIH4_1868: ATP synthase C chain [K02128]
  GbCGDNIH4_0199: Inorganic pyrophosphatase [K01507; EC 3.6.1.1]
  GbCGDNIH4_2033: Polyphosphate kinase [K00937; EC 2.7.4.1]
  GbCGDNIH4_1622: Polyphosphate kinase [K22468; EC 2.7.4.34]

## Modules complete in this genome
  NADH:quinone oxidoreductase, prokaryotes (M00144)
  Succinate dehydrogenase, prokaryotes (M00149)
  Cytochrome c oxidase, prokaryotes (M00155)
  Cytochrome o ubiquinol oxidase (M00417)
